BPE_RA7 (Devlin-Moyer/macaw): pyruvate fermentation to isobutanol (engineered)
Organism: an organism or community that the file does not name
3 reactions and 12 genes.

- (2R)-2,3-dihydroxy-3-methylbutanoate → 3-methyl-2-oxobutanoate + H2O in the system. 2,3-dihydroxy-isovalerate dehydratase;(R)-2,3-dihydroxy-3-methylbutanoate dehydratase (EC 4.2.1.9), encoded by BP0289 or BP3043.
- H+ + 2 pyruvate → (S)-2-acetolactate + CO2 in the system. alpha-acetolactate synthase;(S)-2-acetolactate synthase;pyruvate:pyruvate acetaldehydetransferase (decarboxylating) (EC 2.2.1.6), encoded by BP0467 or BP0773 or BP0784 or BP0789 or BP0790 or BP0860 or BP1538 or BP1860 or BP3453.
- (2R)-2,3-dihydroxy-3-methylbutanoate + NADP+ ⇌ (S)-2-acetolactate + NADPH + H+ in the system. 2,3-dihydroxy-isovalerate:NADP+ oxidoreductase (isomerizing);(R)-2,3-dihydroxy-3-methylbutanoate isomeroreductase (EC 1.1.1.86), encoded by BP0791.